# phospholipid biosynthesis (CDP-DG(18:1(9Z)/19:1(9Z))) (PW001785)

Organism: Escherichia coli K-12 MG1655
Source: ECMDB

## Reactions of these enzymes among the pathway's metabolites
1. Dihydroxyacetone phosphate + Hydrogen Ion + NADPH => NADP + Glycerol 3-phosphate; enzyme: Glycerol-3-phosphate dehydrogenase [NAD(P)+] (gpsA)
2. DG(18:1(9Z)/19:1(9Z)/0:0) + Cytidine triphosphate + Hydrogen Ion => CDP-DG(18:1(9Z)/19:1(9Z)) + Pyrophosphate; enzyme: Phosphatidate cytidylyltransferase (cdsA)

## Proteins
1-acyl-sn-glycerol-3-phosphate acyltransferase (plsC, b3018, P26647); Acyl carrier protein (acpP, b1094, P0A6A8); Glycerol-3-phosphate acyltransferase (plsB, b4041, P0A7A7); Glycerol-3-phosphate dehydrogenase [NAD(P)+] (gpsA, b3608, P0A6S7); Phosphatidate cytidylyltransferase (cdsA, b0175, P0ABG1)

## Metabolites
CDP-DG(18:1(9Z)/19:1(9Z)); Coenzyme A; Cytidine triphosphate; DG(18:1(9Z)/19:1(9Z)/0:0); DG(19:1(9Z)/18:1(9Z)/0:0); Dihydroxyacetone phosphate; Glycerol 3-phosphate; Hydrogen ion; LPA(18:1(9Z)/0:0); NADP; NADPH; Octadecenoyl-CoA (N-C18:1CoA); Pyrophosphate; Stearoyl-CoA